Microbial metabolism in diverse environments - Alloactinosynnema sp. L-07 (part 2 of 2)
KEGG pathway alo01120
Organism: Alloactinosynnema sp. L-07 (Prokaryotes > Bacteria > Actinomycetota > Alloactinosynnema)
Derived from the reference map by orthology, which does not show that the pathway is active here.

## Further reactions
* L-Glutamate <=> L-Glutamine. 2 L-Glutamate + NADP+ <=> L-Glutamine + 2-Oxoglutarate + NADPH + H+ (R00114, EC 1.4.1.13). Catalysed by glutamate synthase (NADPH) large chain: CRK58293, CRK58794; glutamate synthase (NADPH) small chain: CRK58294, CRK58793.
* L-Glutamate <=> 2-Oxoglutarate. L-Glutamate + NAD+ + H2O <=> 2-Oxoglutarate + Ammonia + NADH + H+ (R00243, EC 1.4.1.2). Catalysed by glutamate dehydrogenase: CRK55350.
* 2-Oxoglutarate <=> Succinyl-CoA. 2-Oxoglutarate + CoA + NAD+ <=> Succinyl-CoA + CO2 + NADH + H+ (R08549, EC 1.2.1.105). Catalysed by dihydrolipoyl dehydrogenase: CRK55660, CRK58309; multifunctional 2-oxoglutarate metabolism enzyme: CRK59650.
* 4-Aminobutanoate <=> Succinate semialdehyde. 4-Aminobutanoate + 2-Oxoglutarate <=> Succinate semialdehyde + L-Glutamate (R01648, EC 2.6.1.19). Catalysed by 4-aminobutyrate aminotransferase: CRK55933.
* L-Glutamate <=> L-Glutamyl-tRNA(Glu). tRNA(Glu) + L-Glutamate + ATP <=> L-Glutamyl-tRNA(Glu) + Diphosphate + AMP (R05578, EC 6.1.1.17). Catalysed by glutamyl-tRNA synthetase: CRK58870.
* L-Glutamyl-tRNA(Glu) <=> (S)-4-Amino-5-oxopentanoate. L-Glutamyl-tRNA(Glu) + NADPH + H+ <=> (S)-4-Amino-5-oxopentanoate + tRNA(Glu) + NADP+ (R04109, EC 1.2.1.70). Catalysed by glutamyl-tRNA reductase: CRK60201.
* (S)-4-Amino-5-oxopentanoate <=> 5-Aminolevulinate. 5-Aminolevulinate <=> (S)-4-Amino-5-oxopentanoate (R02272, EC 5.4.3.8). Catalysed by glutamate-1-semialdehyde 2,1-aminomutase: CRK55114, CRK60191.
* 5-Aminolevulinate <=> Porphobilinogen. 2 5-Aminolevulinate <=> Porphobilinogen + 2 H2O (R00036, EC 4.2.1.24). Catalysed by porphobilinogen synthase: CRK60198.
* Porphobilinogen <=> Hydroxymethylbilane. 4 Porphobilinogen + H2O <=> Hydroxymethylbilane + 4 Ammonia (R00084, EC 2.5.1.61). Catalysed by hydroxymethylbilane synthase: CRK60200.
* Hydroxymethylbilane <=> Uroporphyrinogen III. Hydroxymethylbilane <=> Uroporphyrinogen III + H2O (R03165, EC 4.2.1.75). Catalysed by uroporphyrinogen-III synthase: CRK61779; uroporphyrinogen III methyltransferase / synthase: CRK60199.
* Uroporphyrinogen III <=> Precorrin 2. 2 S-Adenosyl-L-methionine + Uroporphyrinogen III <=> 2 S-Adenosyl-L-homocysteine + Precorrin 2 (R03194, EC 2.1.1.107). Catalysed by uroporphyrin-III C-methyltransferase / precorrin-2 dehydrogenase / sirohydrochlorin ferrochelatase: CRK58559; uroporphyrinogen III methyltransferase / synthase: CRK60199.
* Precorrin 2 <=> Sirohydrochlorin. Precorrin 2 + NAD+ <=> Sirohydrochlorin + NADH + H+ (R03947, EC 1.3.1.76). Catalysed by uroporphyrin-III C-methyltransferase / precorrin-2 dehydrogenase / sirohydrochlorin ferrochelatase: CRK58559.
* 3-Phospho-D-glycerate <=> 3-Phosphonooxypyruvate. 3-Phospho-D-glycerate + NAD+ <=> 3-Phosphonooxypyruvate + NADH + H+ (R01513, EC 1.1.1.95). Catalysed by D-3-phosphoglycerate dehydrogenase / 2-oxoglutarate reductase: CRK58880.
* D-Fructose 6-phosphate <=> D-Fructose 1,6-bisphosphate. Diphosphate + D-Fructose 6-phosphate <=> Orthophosphate + D-Fructose 1,6-bisphosphate (R00764, EC 2.7.1.90). Catalysed by ATP-dependent phosphofructokinase / diphosphate-dependent phosphofructokinase: CRK55716.
* D-Ribose 5-phosphate <=> 5-Phospho-alpha-D-ribose 1-diphosphate. ATP + D-Ribose 5-phosphate <=> AMP + 5-Phospho-alpha-D-ribose 1-diphosphate (R01049, EC 2.7.6.1). Catalysed by ribose-phosphate pyrophosphokinase: CRK61503.
* Hydrogen sulfide + O-Acetyl-L-serine <=> Acetate + L-Cysteine. O-Acetyl-L-serine + Hydrogen sulfide <=> L-Cysteine + Acetate (R00897, EC 2.5.1.47). Catalysed by cysteine synthase: CRK60174.
* L-Serine <=> 5,10-Methylenetetrahydromethanopterin. L-Serine + 5,6,7,8-Tetrahydromethanopterin <=> 5,10-Methylenetetrahydromethanopterin + Glycine + H2O (R09099, EC 2.1.2.1). Catalysed by glycine hydroxymethyltransferase: CRK58316, CRK59144, CRK61122.
* 2-Phospho-D-glycerate <=> 3-Phospho-D-glycerate (R01518, EC 5.4.2.11). Catalysed by 2,3-bisphosphoglycerate-dependent phosphoglycerate mutase: CRK60228; 2,3-bisphosphoglycerate-dependent phosphoglycerate mutase: CRK59523.
* alpha-D-Glucose 6-phosphate <=> beta-D-Fructose 6-phosphate (R02740, EC 5.3.1.9). Catalysed by glucose-6-phosphate isomerase: CRK56331; glucose/mannose-6-phosphate isomerase: CRK56709.
* Homogentisate <=> 4-Maleylacetoacetate. Homogentisate + Oxygen <=> 4-Maleylacetoacetate (R02519, EC 1.13.11.5). Catalysed by homogentisate 1,2-dioxygenase: CRK60833.
* 4-Hydroxybenzoate <=> Phenol. 4-Hydroxybenzoate <=> Phenol + CO2 (R01238, EC 4.1.1.61). Catalysed by flavin prenyltransferase: CRK58160.
* 2,3-Dihydroxytoluene <=> 2-Hydroxy-6-keto-2,4-heptadienoate. 2,3-Dihydroxytoluene + Oxygen <=> 2-Hydroxy-6-keto-2,4-heptadienoate (R04089, EC 1.13.11.2). Catalysed by catechol 2,3-dioxygenase: CRK56582, CRK56583.
* S-(Hydroxymethyl)glutathione <=> S-Formylglutathione. S-(Hydroxymethyl)glutathione + NAD+ <=> S-Formylglutathione + NADH + H+ (R06983, EC 1.1.1.284). Catalysed by S-(hydroxymethyl)glutathione dehydrogenase / alcohol dehydrogenase: CRK58325.
* D-Gluconic acid <=> 6-Phospho-D-gluconate. ATP + D-Gluconic acid <=> ADP + 6-Phospho-D-gluconate (R01737, EC 2.7.1.12). Catalysed by gluconokinase: CRK56488.
* L-Aspartate 4-semialdehyde <=> (2S,4S)-4-Hydroxy-2,3,4,5-tetrahydrodipicolinate. L-Aspartate 4-semialdehyde + Pyruvate <=> (2S,4S)-4-Hydroxy-2,3,4,5-tetrahydrodipicolinate + H2O (R10147, EC 4.3.3.7). Catalysed by 4-hydroxy-tetrahydrodipicolinate synthase: CRK56636, CRK57350, CRK57837, CRK58489.
* L-2,4-Diaminobutanoate <=> 1,3-Diaminopropane. L-2,4-Diaminobutanoate <=> 1,3-Diaminopropane + CO2 (R07650, EC 4.1.1.86). Catalysed by L-2,4-diaminobutyrate decarboxylase: CRK55945, CRK57863.
* 3-Hydroxypimeloyl-CoA <=> 3-Oxopimeloyl-CoA. 3-Hydroxypimeloyl-CoA + NAD+ <=> 3-Oxopimeloyl-CoA + NADH + H+ (R05305, EC 1.1.1.35). Catalysed by 3-hydroxyacyl-CoA dehydrogenase / enoyl-CoA hydratase / 3-hydroxybutyryl-CoA epimerase: CRK55962.
* 3-Oxopimeloyl-CoA <=> Glutaryl-CoA. 3-Oxopimeloyl-CoA + CoA <=> Glutaryl-CoA + Acetyl-CoA (R05586, EC 2.3.1.16). Catalysed by acetyl-CoA acyltransferase: CRK55865, CRK56511.
* Urate <=> 5-Hydroxyisourate. Urate + Oxygen + H2O <=> 5-Hydroxyisourate + Hydrogen peroxide (R02106, EC 1.7.3.3). Catalysed by urate oxidase: CRK55966.
* 5-Hydroxyisourate <=> 5-Hydroxy-2-oxo-4-ureido-2,5-dihydro-1H-imidazole-5-carboxylate. 5-Hydroxyisourate + H2O <=> 5-Hydroxy-2-oxo-4-ureido-2,5-dihydro-1H-imidazole-5-carboxylate (R06601, EC 3.5.2.17). Catalysed by 5-hydroxyisourate hydrolase: CRK55965.
* 5-Hydroxy-2-oxo-4-ureido-2,5-dihydro-1H-imidazole-5-carboxylate <=> (S)-Allantoin. 5-Hydroxy-2-oxo-4-ureido-2,5-dihydro-1H-imidazole-5-carboxylate <=> (S)-Allantoin + CO2 (R06604, EC 4.1.1.97). Catalysed by 2-oxo-4-hydroxy-4-carboxy-5-ureidoimidazoline decarboxylase: CRK55964.
* (S)-Allantoin <=> Allantoate. (S)-Allantoin + H2O <=> Allantoate (R02425, EC 3.5.2.5). Catalysed by allantoinase: CRK58642.
* Allantoate <=> (S)-Ureidoglycolate + Urea. Allantoate + H2O <=> (S)-Ureidoglycolate + Urea (R02422, EC 3.5.3.4). Catalysed by allantoicase: CRK58641.
* Ammonia <=> L-Glutamine. ATP + L-Glutamate + Ammonia <=> ADP + Orthophosphate + L-Glutamine (R00253, EC 6.3.1.2). Catalysed by glutamine synthetase: CRK55948, CRK56575, CRK61858, CRK61891, CRK62062.
* 1,3,7-Trimethyluric acid <=> 3,6,8-Trimethylallantoin. 1,3,7-Trimethyluric acid + Oxygen + 2 H2O <=> 3,6,8-Trimethylallantoin + CO2 + Hydrogen peroxide (R07981, EC 1.7.3.3). Catalysed by urate oxidase: CRK55966.
* Acrylic acid <=> Acrylamide. Acrylic acid + Ammonia <=> Acrylamide + H2O (R05551, EC 3.5.1.4). Catalysed by amidase: CRK55717, CRK56191, CRK58048.
* 3'-Phosphoadenylyl sulfate <=> Adenylyl sulfate. 3'-Phosphoadenylyl sulfate + H2O <=> Adenylyl sulfate + Orthophosphate (R00508, EC 3.1.3.7). Catalysed by bifunctional oligoribonuclease and PAP phosphatase NrnA: CRK58535.
* O-Succinyl-L-homoserine + Hydrogen sulfide <=> L-Homocysteine + Succinate (R01288, EC 2.5.1.48). Catalysed by cystathionine gamma-synthase: CRK61568.
* Anthraniloyl-CoA <=> 2-Amino-5-oxocyclohex-1-enecarbonyl-CoA. Anthraniloyl-CoA + Oxygen + 2 NADH + 2 H+ <=> 2-Amino-5-oxocyclohex-1-enecarbonyl-CoA + H2O + 2 NAD+ (R03998, EC 1.14.13.40). Catalysed by anthraniloyl-CoA monooxygenase: CRK57982.
* Anthraniloyl-CoA <=> 2-Amino-5-oxocyclohex-1-enecarbonyl-CoA. Anthraniloyl-CoA + Oxygen + 2 NADPH + 2 H+ <=> 2-Amino-5-oxocyclohex-1-enecarbonyl-CoA + H2O + 2 NADP+ (R03999, EC 1.14.13.40). Catalysed by anthraniloyl-CoA monooxygenase: CRK57982.
* Thiosulfate <=> Sulfite. Thiosulfate + Cyanide ion <=> Sulfite + Thiocyanate (R01931, EC 2.8.1.1). Catalysed by thiosulfate/3-mercaptopyruvate sulfurtransferase: CRK55792, CRK60410.
* D-Glucose 1-phosphate <=> UDP-glucose. UTP + D-Glucose 1-phosphate <=> Diphosphate + UDP-glucose (R00289, EC 2.7.7.9). Catalysed by UTP--glucose-1-phosphate uridylyltransferase: CRK61439.
* UDP-glucose <=> UDP-glucuronate. UDP-glucose + H2O + 2 NAD+ <=> UDP-glucuronate + 2 NADH + 2 H+ (R00286, EC 1.1.1.22). Catalysed by UDPglucose 6-dehydrogenase: CRK60311.
* O-Phospho-L-serine <=> L-Serine. O-Phospho-L-serine + H2O <=> L-Serine + Orthophosphate (R00582, EC 3.1.3.3). Catalysed by phosphoserine phosphatase: CRK62164.
* Ethanol <=> Acetaldehyde. Ethanol + NAD+ <=> Acetaldehyde + NADH + H+ (R00754, EC 1.1.1.1). Catalysed by S-(hydroxymethyl)glutathione dehydrogenase / alcohol dehydrogenase: CRK58325.
* D-Fructose 1-phosphate <=> Glycerone phosphate. D-Fructose 1-phosphate <=> Glycerone phosphate + D-Glyceraldehyde (R02568, EC 4.1.2.13). Catalysed by fructose-bisphosphate aldolase, class II: CRK57381, CRK60485.
* D-Glucose 1-phosphate <=> alpha-D-Glucose. D-Glucose 1-phosphate + H2O <=> alpha-D-Glucose + Orthophosphate (R00947, EC 3.1.3.10). Catalysed by glucose-1-phosphatase: CRK59798.
* alpha-D-Glucose <=> beta-D-Glucose (R01602, EC 5.1.3.3). Catalysed by aldose 1-epimerase: CRK61340, CRK61869.
* beta-D-Glucose <=> beta-D-Glucose 6-phosphate. ATP + beta-D-Glucose <=> ADP + beta-D-Glucose 6-phosphate (R01600, EC 2.7.1.2). Catalysed by glucokinase: CRK55711, CRK56637, CRK57379, CRK60605.
* beta-D-Glucose <=> beta-D-Glucose 6-phosphate. Polyphosphate + beta-D-Glucose <=> Polyphosphate + beta-D-Glucose 6-phosphate (R02187, EC 2.7.1.63). Catalysed by polyphosphate glucokinase: CRK55831.
* alpha-D-Glucose <=> alpha-D-Glucose 6-phosphate. ATP + alpha-D-Glucose <=> ADP + alpha-D-Glucose 6-phosphate (R01786, EC 2.7.1.2). Catalysed by glucokinase: CRK55711, CRK56637, CRK57379, CRK60605.
* alpha-D-Glucose <=> alpha-D-Glucose 6-phosphate. Polyphosphate + alpha-D-Glucose <=> Polyphosphate + alpha-D-Glucose 6-phosphate (R02189, EC 2.7.1.63). Catalysed by polyphosphate glucokinase: CRK55831.
* Butanal <=> Butanoyl-CoA. Butanal + CoA + NAD+ <=> Butanoyl-CoA + NADH + H+ (R01172, EC 1.2.1.10). Catalysed by acetaldehyde dehydrogenase: CRK56592, CRK57815, CRK59600.
* Butanoyl-CoA <=> Crotonoyl-CoA. Butanoyl-CoA + NADP+ <=> Crotonoyl-CoA + NADPH + H+ (R09738, EC 1.3.1.86). Catalysed by crotonyl-CoA reductase: CRK58980.
* Benzoyl phosphate <=> Benzoate. Benzoyl phosphate + H2O <=> Benzoate + Orthophosphate (R01421, EC 3.6.1.7). Catalysed by acylphosphatase: CRK58654.
* Cholesterol <=> Cholest-4-en-3-one. Cholesterol + Oxygen <=> Cholest-4-en-3-one + Hydrogen peroxide (R01459, EC 1.1.3.6). Catalysed by cholesterol oxidase: CRK56571, CRK59940.
* Cholest-4-en-3-one <=> Delta4-Dafachronic acid. Cholest-4-en-3-one + 6 Reduced ferredoxin + 6 H+ + 3 Oxygen <=> Delta4-Dafachronic acid + 6 Oxidized ferredoxin + 4 H2O (R11357, EC 1.14.15.29). Catalysed by cholest-4-en-3-one 26-monooxygenase: CRK59579.
* Delta4-Dafachronic acid <=> (25S)-3-Oxocholest-4-en-26-oyl-CoA. ATP + Delta4-Dafachronic acid + CoA <=> AMP + Diphosphate + (25S)-3-Oxocholest-4-en-26-oyl-CoA (R10770, EC 6.2.1.42). Catalysed by 3-oxocholest-4-en-26-oate---CoA ligase: CRK59571.
* (25S)-3-Oxocholest-4-en-26-oyl-CoA <=> 3-Oxocholest-4,24-dien-26-oyl-CoA. (25S)-3-Oxocholest-4-en-26-oyl-CoA + Acceptor <=> 3-Oxocholest-4,24-dien-26-oyl-CoA + Reduced acceptor (R13463, EC 1.3.99.-). Catalysed by 3-oxocholest-4-en-26-oyl-CoA dehydrogenase beta subunit: CRK57201.
* (25R)-3-Oxocholest-4-en-26-oate <=> (25R)-3-Oxocholest-4-en-26-oyl-CoA. (25R)-3-Oxocholest-4-en-26-oate + ATP + CoA <=> (25R)-3-Oxocholest-4-en-26-oyl-CoA + AMP + Diphosphate (R13461, EC 6.2.1.42). Catalysed by 3-oxocholest-4-en-26-oate---CoA ligase: CRK59571.
* Pyridoxamine <=> Pyridoxal. Pyridoxamine + H2O + Oxygen <=> Pyridoxal + Ammonia + Hydrogen peroxide (R01710, EC 1.4.3.5). Catalysed by pyridoxamine 5'-phosphate oxidase: CRK61336.
* Pyridoxine <=> Pyridoxal. Pyridoxine + Oxygen <=> Pyridoxal + Hydrogen peroxide (R01711, EC 1.4.3.5). Catalysed by pyridoxamine 5'-phosphate oxidase: CRK61336.
* L-Homoserine <=> O-Phospho-L-homoserine. ATP + L-Homoserine <=> ADP + O-Phospho-L-homoserine (R01771, EC 2.7.1.39). Catalysed by homoserine kinase: CRK59163.
* O-Phospho-L-homoserine <=> L-Threonine. O-Phospho-L-homoserine + H2O <=> L-Threonine + Orthophosphate (R01466, EC 4.2.3.1). Catalysed by threonine synthase: CRK55498, CRK59164.
* L-Threonine <=> Glycine. L-Threonine <=> Glycine + Acetaldehyde (R00751, EC 4.1.2.48). Catalysed by threonine aldolase: CRK60462.
* L-Homoserine <=> L-Aspartate 4-semialdehyde. L-Homoserine + NAD+ <=> L-Aspartate 4-semialdehyde + NADH + H+ (R01773, EC 1.1.1.3). Catalysed by homoserine dehydrogenase: CRK59165.
* L-Homoserine <=> L-Aspartate 4-semialdehyde. L-Homoserine + NADP+ <=> L-Aspartate 4-semialdehyde + NADPH + H+ (R01775, EC 1.1.1.3). Catalysed by homoserine dehydrogenase: CRK59165.
* Androstenedione <=> Androsta-1,4-diene-3,17-dione. Androstenedione + Acceptor <=> Androsta-1,4-diene-3,17-dione + Reduced acceptor (R09884, EC 1.3.99.4). Catalysed by 3-oxosteroid 1-dehydrogenase: CRK57818, CRK59603.
* Androsta-1,4-diene-3,17-dione <=> 9alpha-Hydroxyandrosta-1,4-diene-3,17-dione. Androsta-1,4-diene-3,17-dione + 2 Reduced ferredoxin + 2 H+ + Oxygen <=> 9alpha-Hydroxyandrosta-1,4-diene-3,17-dione + 2 Oxidized ferredoxin + H2O (R09860, EC 1.14.15.30). Catalysed by 3-ketosteroid 9alpha-monooxygenase subunit A: CRK57807, CRK59604; 3-ketosteroid 9alpha-monooxygenase subunit B: CRK57817, CRK59606.
* 3-Hydroxy-9,10-secoandrosta-1,3,5(10)-triene-9,17-dione <=> 3,4-Dihydroxy-9,10-secoandrosta-1,3,5(10)-triene-9,17-dione. 3-Hydroxy-9,10-secoandrosta-1,3,5(10)-triene-9,17-dione + Reduced FMN + Oxygen <=> 3,4-Dihydroxy-9,10-secoandrosta-1,3,5(10)-triene-9,17-dione + FMN + H2O (R09819, EC 1.14.14.12). Catalysed by 3-hydroxy-9,10-secoandrosta-1,3,5(10)-triene-9,17-dione monooxygenase: CRK57806, CRK57813, CRK59457, CRK59594.
* 3,4-Dihydroxy-9,10-secoandrosta-1,3,5(10)-triene-9,17-dione <=> 3-Hydroxy-5,9,17-trioxo-4,5:9,10-disecoandrosta-1(10),2-dien-4-oate. 3,4-Dihydroxy-9,10-secoandrosta-1,3,5(10)-triene-9,17-dione + Oxygen <=> 3-Hydroxy-5,9,17-trioxo-4,5:9,10-disecoandrosta-1(10),2-dien-4-oate (R04597, EC 1.13.11.25). Catalysed by 3,4-dihydroxy-9,10-secoandrosta-1,3,5(10)-triene-9,17-dione 4,5-dioxygenase: CRK57812, CRK59592.
* Links 3-Hydroxy-5,9,17-trioxo-4,5:9,10-disecoandrosta-1(10),2-dien-4-oate and 3-[(3aS,4S,7aS)-7a-Methyl-1,5-dioxo-octahydro-1H-inden-4-yl]propanoate. 3-Hydroxy-5,9,17-trioxo-4,5:9,10-disecoandrosta-1(10),2-dien-4-oate + H2O <=> 3-[(3aS,4S,7aS)-7a-Methyl-1,5-dioxo-octahydro-1H-inden-4-yl]propanoate + (2Z,4Z)-2-Hydroxyhexa-2,4-dienoate (R09883, EC 3.7.1.17). Catalysed by 4,5:9,10-diseco-3-hydroxy-5,9,17-trioxoandrosta-1(10),2-diene-4-oate hydrolase: CRK59593.
* 3-[(3aS,4S,7aS)-7a-Methyl-1,5-dioxo-octahydro-1H-inden-4-yl]propanoate <=> 3-[(3aS,4S,7aS)-7a-Methyl-1,5-dioxo-octahydro-1H-inden-4-yl]propanoyl-CoA. ATP + 3-[(3aS,4S,7aS)-7a-Methyl-1,5-dioxo-octahydro-1H-inden-4-yl]propanoate + CoA <=> AMP + Diphosphate + 3-[(3aS,4S,7aS)-7a-Methyl-1,5-dioxo-octahydro-1H-inden-4-yl]propanoyl-CoA (R10769, EC 6.2.1.41). Catalysed by HIP---CoA ligase: CRK57775.
* 3-[(3aS,4S,7aS)-7a-Methyl-1,5-dioxo-octahydro-1H-inden-4-yl]propanoyl-CoA <=> 3-[(3aS,4S,5R,7aS)-5-Hydroxy-7a-methyl-1-oxooctahydro-1H-inden-4-yl]propanoyl-CoA (R13475, EC 1.1.-.-). Catalysed by hydroxylacyl dehydrogenase: CRK57773.
* (4R,7R)-4-Isopropenyl-7-methyl-2-oxo-oxepanone <=> (3R)-6-Hydroxy-3-isopropenyl-heptanoate. (4R,7R)-4-Isopropenyl-7-methyl-2-oxo-oxepanone + H2O <=> (3R)-6-Hydroxy-3-isopropenyl-heptanoate (R06390, EC 3.1.1.83). Catalysed by epsilon-lactone hydrolase: CRK56647, CRK60497.
* epsilon-Caprolactone <=> 6-Hydroxyhexanoic acid. epsilon-Caprolactone + H2O <=> 6-Hydroxyhexanoic acid (R03751, EC 3.1.1.83). Catalysed by epsilon-lactone hydrolase: CRK56647, CRK60497.
* N-Succinyl-LL-2,6-diaminoheptanedioate <=> LL-2,6-Diaminoheptanedioate. N-Succinyl-LL-2,6-diaminoheptanedioate + H2O <=> Succinate + LL-2,6-Diaminoheptanedioate (R02734, EC 3.5.1.18). Catalysed by succinyl-diaminopimelate desuccinylase: CRK61683.
* LL-2,6-Diaminoheptanedioate <=> meso-2,6-Diaminoheptanedioate (R02735, EC 5.1.1.7). Catalysed by diaminopimelate epimerase: CRK55762.
* meso-2,6-Diaminoheptanedioate <=> L-Lysine. meso-2,6-Diaminoheptanedioate <=> L-Lysine + CO2 (R00451, EC 4.1.1.20). Catalysed by diaminopimelate decarboxylase: CRK58218, CRK58265, CRK59166.
* D-Allose 6-phosphate <=> D-Allulose 6-phosphate (R09030, EC 5.3.1.6). Catalysed by ribose 5-phosphate isomerase B: CRK55377.
* 3-Hydroxy-3-(4-methylpent-3-en-1-yl)glutaryl-CoA <=> 7-Methyl-3-oxo-6-octenoyl-CoA. 3-Hydroxy-3-(4-methylpent-3-en-1-yl)glutaryl-CoA <=> 7-Methyl-3-oxo-6-octenoyl-CoA + Acetate (R08090, EC 4.1.3.4). Catalysed by hydroxymethylglutaryl-CoA lyase: CRK59776.
* 7-Methyl-3-oxo-6-octenoyl-CoA <=> 5-Methylhex-4-enoyl-CoA + Acetyl-CoA. 7-Methyl-3-oxo-6-octenoyl-CoA + CoA <=> 5-Methylhex-4-enoyl-CoA + Acetyl-CoA (R08091, EC 2.3.1.16). Catalysed by acetyl-CoA acyltransferase: CRK55865, CRK56511.
* (2E)-5-Methylhexa-2,4-dienoyl-CoA <=> 3-Hydroxy-5-methylhex-4-enoyl-CoA. (2E)-5-Methylhexa-2,4-dienoyl-CoA + H2O <=> 3-Hydroxy-5-methylhex-4-enoyl-CoA (R08093, EC 4.2.1.17). Catalysed by enoyl-CoA hydratase: CRK58942, CRK60106; 3-hydroxyacyl-CoA dehydrogenase / enoyl-CoA hydratase / 3-hydroxybutyryl-CoA epimerase: CRK55962.
* 3-Hydroxy-5-methylhex-4-enoyl-CoA <=> 5-Methyl-3-oxo-4-hexenoyl-CoA. 3-Hydroxy-5-methylhex-4-enoyl-CoA + NAD+ <=> 5-Methyl-3-oxo-4-hexenoyl-CoA + NADH + H+ (R08094, EC 1.1.1.35). Catalysed by 3-hydroxyacyl-CoA dehydrogenase / enoyl-CoA hydratase / 3-hydroxybutyryl-CoA epimerase: CRK55962.
* 5-Methyl-3-oxo-4-hexenoyl-CoA <=> 3-Methylcrotonyl-CoA. 5-Methyl-3-oxo-4-hexenoyl-CoA + CoA <=> 3-Methylcrotonyl-CoA + Acetyl-CoA (R08095, EC 2.3.1.16). Catalysed by acetyl-CoA acyltransferase: CRK55865, CRK56511.
* O-Phospho-L-serine <=> 3-Phosphonooxypyruvate. O-Phospho-L-serine + 2-Oxoglutarate <=> 3-Phosphonooxypyruvate + L-Glutamate (R04173, EC 2.6.1.52). Catalysed by phosphoserine aminotransferase: CRK61329.
* 2,3,4,5-Tetrahydrodipicolinate <=> (2S,4S)-4-Hydroxy-2,3,4,5-tetrahydrodipicolinate. 2,3,4,5-Tetrahydrodipicolinate + NAD+ + H2O <=> (2S,4S)-4-Hydroxy-2,3,4,5-tetrahydrodipicolinate + NADH + H+ (R04198, EC 1.17.1.8). Catalysed by 4-hydroxy-tetrahydrodipicolinate reductase: CRK58515.
* 2,3,4,5-Tetrahydrodipicolinate <=> (2S,4S)-4-Hydroxy-2,3,4,5-tetrahydrodipicolinate. 2,3,4,5-Tetrahydrodipicolinate + NADP+ + H2O <=> (2S,4S)-4-Hydroxy-2,3,4,5-tetrahydrodipicolinate + NADPH + H+ (R04199, EC 1.17.1.8). Catalysed by 4-hydroxy-tetrahydrodipicolinate reductase: CRK58515.
* 3-Chloro-cis,cis-muconate <=> Protoanemonin. 3-Chloro-cis,cis-muconate <=> Protoanemonin + Hydrochloric acid + CO2 (R05390, EC 5.5.1.1). Catalysed by muconate cycloisomerase: CRK57928.
* Protoanemonin <=> cis-Acetylacrylate. Protoanemonin + H2O <=> cis-Acetylacrylate (R05510, EC 3.1.1.45). Catalysed by carboxymethylenebutenolidase: CRK57850, CRK60942.
* 2,3,4,5-Tetrahydrodipicolinate <=> N-Succinyl-2-L-amino-6-oxoheptanedioate. Succinyl-CoA + 2,3,4,5-Tetrahydrodipicolinate + H2O <=> CoA + N-Succinyl-2-L-amino-6-oxoheptanedioate (R04365, EC 2.3.1.117). Catalysed by 2,3,4,5-tetrahydropyridine-2,6-dicarboxylate N-succinyltransferase: CRK61680.
* N-Succinyl-LL-2,6-diaminoheptanedioate <=> N-Succinyl-2-L-amino-6-oxoheptanedioate. N-Succinyl-LL-2,6-diaminoheptanedioate + 2-Oxoglutarate <=> N-Succinyl-2-L-amino-6-oxoheptanedioate + L-Glutamate (R04475, EC 2.6.1.17). Catalysed by acetylornithine/N-succinyldiaminopimelate aminotransferase: CRK58028; N-succinyldiaminopimelate aminotransferase: CRK60295, CRK61876.
* cis-4-Carboxymethylenebut-2-en-4-olide <=> 2-Maleylacetate. cis-4-Carboxymethylenebut-2-en-4-olide + H2O <=> 2-Maleylacetate (R03893, EC 3.1.1.45). Catalysed by carboxymethylenebutenolidase: CRK57850, CRK60942.
* 3-Sulfocatechol <=> 2-Hydroxymuconate. 3-Sulfocatechol + Oxygen + H2O <=> 2-Hydroxymuconate + Sulfite (R07795, EC 1.13.11.2). Catalysed by catechol 2,3-dioxygenase: CRK56582, CRK56583.
* Chloroacetaldehyde <=> Chloroacetic acid. Chloroacetaldehyde + NAD+ + H2O <=> Chloroacetic acid + NADH + H+ (R05286, EC 1.2.1.3). Catalysed by aldehyde dehydrogenase (NAD+): CRK55372, CRK59560, CRK59835.
* 4-Methylmuconolactone <=> 3-Methyl-cis,cis-hexadienedioate (R05300, EC 5.5.1.1). Catalysed by muconate cycloisomerase: CRK57928.
* trans-3-Chloro-2-propene-1-ol <=> trans-3-Chloroallyl aldehyde. trans-3-Chloro-2-propene-1-ol + NAD+ <=> trans-3-Chloroallyl aldehyde + NADH + H+ (R05233, EC 1.1.1.1). Catalysed by S-(hydroxymethyl)glutathione dehydrogenase / alcohol dehydrogenase: CRK58325.
* trans-3-Chloroallyl aldehyde <=> trans-3-Chloroacrylic acid. trans-3-Chloroallyl aldehyde + H2O <=> trans-3-Chloroacrylic acid + 2 H+ (R05237, EC 1.2.1.3). Catalysed by aldehyde dehydrogenase (NAD+): CRK55372, CRK59560, CRK59835.
* cis-3-Chloro-2-propene-1-ol <=> cis-3-Chloroallyl aldehyde. cis-3-Chloro-2-propene-1-ol + NAD+ <=> cis-3-Chloroallyl aldehyde + NADH + H+ (R05234, EC 1.1.1.1). Catalysed by S-(hydroxymethyl)glutathione dehydrogenase / alcohol dehydrogenase: CRK58325.
* cis-3-Chloroallyl aldehyde <=> cis-3-Chloroacrylic acid. cis-3-Chloroallyl aldehyde + H2O <=> cis-3-Chloroacrylic acid + 2 H+ (R05238, EC 1.2.1.3). Catalysed by aldehyde dehydrogenase (NAD+): CRK55372, CRK59560, CRK59835.
* 3-Vinylcatechol <=> 2-Hydroxy-6-oxoocta-2,4,7-trienoate. 3-Vinylcatechol + Oxygen <=> 2-Hydroxy-6-oxoocta-2,4,7-trienoate (R05404, EC 1.13.11.2). Catalysed by catechol 2,3-dioxygenase: CRK56582, CRK56583.
* Phenylacetaldehyde <=> Phenylacetic acid. Phenylacetaldehyde + NAD+ + H2O <=> Phenylacetic acid + NADH + H+ (R02536, EC 1.2.1.39). Catalysed by phenylacetaldehyde dehydrogenase: CRK56111.
* Benzoylacetyl-CoA <=> Benzoyl-CoA. Benzoylacetyl-CoA + CoA <=> Benzoyl-CoA + Acetyl-CoA (R05506, EC 2.3.1.16). Catalysed by acetyl-CoA acyltransferase: CRK55865, CRK56511.
* 3-(3-Hydroxyphenyl)propanoic acid <=> 3-(2,3-Dihydroxyphenyl)propanoate. 3-(3-Hydroxyphenyl)propanoic acid + Oxygen + NADH + H+ <=> 3-(2,3-Dihydroxyphenyl)propanoate + H2O + NAD+ (R06786, EC 1.14.13.127). Catalysed by 3-(3-hydroxy-phenyl)propionate hydroxylase: CRK59933.
* Phenylpropanoate <=> cis-3-(Carboxy-ethyl)-3,5-cyclo-hexadiene-1,2-diol. Phenylpropanoate + Oxygen + NADH + H+ <=> cis-3-(Carboxy-ethyl)-3,5-cyclo-hexadiene-1,2-diol + NAD+ (R06782, EC 1.14.12.19). Catalysed by 3-phenylpropionate/trans-cinnamate dioxygenase ferredoxin reductase component: CRK55028; 3-phenylpropionate/trans-cinnamate dioxygenase ferredoxin component: CRK56354.
* 4-Chlorocatechol <=> 5-Chloro-2-hydroxymuconic semialdehyde. 4-Chlorocatechol + Oxygen <=> 5-Chloro-2-hydroxymuconic semialdehyde (R05406, EC 1.13.11.2). Catalysed by catechol 2,3-dioxygenase: CRK56582, CRK56583.
* cis-2-Chloro-4-carboxymethylenebut-2-en-1,4-olide <=> 2-Chloromaleylacetate. cis-2-Chloro-4-carboxymethylenebut-2-en-1,4-olide + H2O <=> 2-Chloromaleylacetate (R05511, EC 3.1.1.45). Catalysed by carboxymethylenebutenolidase: CRK57850, CRK60942.
* trans-4-Carboxymethylenebut-2-en-4-olide <=> 2-Maleylacetate. trans-4-Carboxymethylenebut-2-en-4-olide + H2O <=> 2-Maleylacetate (R06838, EC 3.1.1.45). Catalysed by carboxymethylenebutenolidase: CRK57850, CRK60942.
* Urea-1-carboxylate <=> CO2. Urea-1-carboxylate + H2O <=> 2 CO2 + 2 Ammonia (R00005, EC 3.5.1.54). Catalysed by allophanate hydrolase: CRK57360.
* (4S,7R)-4-Isopropenyl-7-methyl-2-oxo-oxepanone <=> (3S)-6-Hydroxy-3-isopropenyl-heptanoate. (4S,7R)-4-Isopropenyl-7-methyl-2-oxo-oxepanone + H2O <=> (3S)-6-Hydroxy-3-isopropenyl-heptanoate (R06392, EC 3.1.1.83). Catalysed by epsilon-lactone hydrolase: CRK56647, CRK60497.
* 2,5-Dichloro-carboxymethylenebut-2-en-4-olide <=> 2,5-Dichloro-4-oxohex-2-enedioate. 2,5-Dichloro-carboxymethylenebut-2-en-4-olide + H2O <=> 2,5-Dichloro-4-oxohex-2-enedioate (R06835, EC 3.1.1.45). Catalysed by carboxymethylenebutenolidase: CRK57850, CRK60942.
* 1-Hydroxymethylnaphthalene <=> 1-Naphthaldehyde. 1-Hydroxymethylnaphthalene + NAD+ <=> 1-Naphthaldehyde + NADH + H+ (R06917, EC 1.1.1.1). Catalysed by S-(hydroxymethyl)glutathione dehydrogenase / alcohol dehydrogenase: CRK58325.
* (2-Naphthyl)methanol <=> 2-Naphthaldehyde. (2-Naphthyl)methanol + NAD+ <=> 2-Naphthaldehyde + NADH + H+ (R06927, EC 1.1.1.1). Catalysed by S-(hydroxymethyl)glutathione dehydrogenase / alcohol dehydrogenase: CRK58325.
* 2-Phenylacetamide <=> Phenylacetic acid. 2-Phenylacetamide + H2O <=> Phenylacetic acid + Ammonia (R02540, EC 3.5.1.4). Catalysed by amidase: CRK55717, CRK56191, CRK58048.
* Thiobenzamide <=> Thiobenzamide S-oxide. Thiobenzamide + Oxygen + NADPH + H+ <=> Thiobenzamide S-oxide + NADP+ + H2O (R07836, EC 1.14.13.-). Catalysed by monooxygenase: CRK62037.
* Thiobenzamide S-oxide <=> Thiobenzamide S,S-dioxide. Thiobenzamide S-oxide + NADPH + H+ + Oxygen <=> Thiobenzamide S,S-dioxide + NADP+ + H2O (R07837, EC 1.14.13.-). Catalysed by monooxygenase: CRK62037.
* Benzamide <=> Benzoate. Benzamide + H2O <=> Benzoate + Ammonia (R05590, EC 3.5.1.4). Catalysed by amidase: CRK55717, CRK56191, CRK58048.
* Trinitrotoluene <=> 4-Hydroxylamino-2,6-dinitrotoluene. Trinitrotoluene + 2 NADPH + 2 H+ <=> 4-Hydroxylamino-2,6-dinitrotoluene + 2 NADP+ + H2O (R08014, EC 1.-.-.-). Catalysed by N-ethylmaleimide reductase: CRK57929.
* Trinitrotoluene <=> 4-Hydroxylamino-2,6-dinitrotoluene. Trinitrotoluene + 2 NADH + 2 H+ <=> 4-Hydroxylamino-2,6-dinitrotoluene + 2 NAD+ + H2O (R08017, EC 1.-.-.-). Catalysed by N-ethylmaleimide reductase: CRK57929.
* Trinitrotoluene <=> 2-Hydroxylamino-4,6-dinitrotoluene. Trinitrotoluene + 2 NADH + 2 H+ <=> 2-Hydroxylamino-4,6-dinitrotoluene + 2 NAD+ + H2O (R08042, EC 1.-.-.-). Catalysed by N-ethylmaleimide reductase: CRK57929.
* Links (R)-(+)-Citronellal and Citronellate. (R)-(+)-Citronellal + NAD+ + H2O <=> Citronellate + NADH + H+ (R08087, EC 1.2.1.-). Catalysed by citronellol/citronellal dehydrogenase: CRK56039.
* Links (S)-(-)-Citronellal and Citronellate. (S)-(-)-Citronellal + NAD+ + H2O <=> Citronellate + NADH + H+ (R08096, EC 1.2.1.-). Catalysed by citronellol/citronellal dehydrogenase: CRK56039.
* 5-Fluoromuconolactone <=> 2-Maleylacetate. 5-Fluoromuconolactone + H2O <=> 2-Maleylacetate + Hydrofluoric acid (R08120, EC 3.1.1.45). Catalysed by carboxymethylenebutenolidase: CRK57850, CRK60942.
* 3-Fluoro-cis,cis-muconate <=> 4-Fluoromuconolactone (R08116, EC 5.5.1.1). Catalysed by muconate cycloisomerase: CRK57928.
* 4-Fluoromuconolactone <=> 2-Maleylacetate. 4-Fluoromuconolactone + H2O <=> 2-Maleylacetate + Hydrofluoric acid (R08121, EC 3.1.1.45). Catalysed by carboxymethylenebutenolidase: CRK57850, CRK60942.
* 2,3,5-Trichlorodienelactone <=> 2,3,5-Trichloromaleylacetate. 2,3,5-Trichlorodienelactone + H2O <=> 2,3,5-Trichloromaleylacetate (R09136, EC 3.1.1.45). Catalysed by carboxymethylenebutenolidase: CRK57850, CRK60942.
* 3-Chloro-2-methyldienelactone <=> 3-Chloro-2-methylmaleylacetate. 3-Chloro-2-methyldienelactone + H2O <=> 3-Chloro-2-methylmaleylacetate (R09220, EC 3.1.1.45). Catalysed by carboxymethylenebutenolidase: CRK57850, CRK60942.
* 2-Chloro-5-methyl-cis-dienelactone <=> 2-Chloro-5-methylmaleylacetate. 2-Chloro-5-methyl-cis-dienelactone + H2O <=> 2-Chloro-5-methylmaleylacetate (R09222, EC 3.1.1.45). Catalysed by carboxymethylenebutenolidase: CRK57850, CRK60942.
* Gallate <=> 1,2,3-Trihydroxybenzene. Gallate <=> 1,2,3-Trihydroxybenzene + CO2 (R03247, EC 4.1.1.59). Catalysed by gallate decarboxylase subunit C: CRK58159.
* 5,5'-Dehydrodivanillate <=> 2,2',3-Trihydroxy-3'-methoxy-5,5'-dicarboxybiphenyl. 5,5'-Dehydrodivanillate + Oxygen + NADPH + H+ <=> 2,2',3-Trihydroxy-3'-methoxy-5,5'-dicarboxybiphenyl + NADP+ + H2O + Formaldehyde (R09275). Catalysed by 5,5'-dehydrodivanillate O-demethylase oxygenase subunit: CRK56587.
* 5alpha-Androstane-3,17-dione <=> Androstenedione. 5alpha-Androstane-3,17-dione + Acceptor <=> Androstenedione + Reduced acceptor (R01834, EC 1.3.99.5). Catalysed by 3-oxo-5alpha-steroid 4-dehydrogenase: CRK59602.
* 5-Androstene-3,17-dione <=> Androstenedione (R09955, EC 5.3.3.1). Catalysed by steroid Delta-isomerase: CRK62153.
* Links beta-Citronellol and (R)-(+)-Citronellal. beta-Citronellol + NAD+ <=> (R)-(+)-Citronellal + NADH + H+ (R10125, EC 1.1.1.-). Catalysed by citronellol/citronellal dehydrogenase: CRK56039.
* Links (-)-Citronellol and (S)-(-)-Citronellal. (-)-Citronellol + NAD+ <=> (S)-(-)-Citronellal + NADH + H+ (R10126, EC 1.1.1.-). Catalysed by citronellol/citronellal dehydrogenase: CRK56039.
* Methanesulfonic acid <=> Sulfite. Methanesulfonic acid + Reduced FMN + Oxygen <=> FMN + Sulfite + H2O + Formaldehyde (R10206, EC 1.14.14.34, 1.14.14.5). Catalysed by FMN reductase: CRK55117, CRK57961, CRK61021, CRK61832.
* 3,24-Dioxocholest-4-en-26-oyl-CoA <=> 3-Oxochol-4-en-24-oyl-CoA. 3,24-Dioxocholest-4-en-26-oyl-CoA + CoA <=> 3-Oxochol-4-en-24-oyl-CoA + Propanoyl-CoA (R13467, EC 2.3.1.16). Catalysed by acetyl-CoA acyltransferase: CRK55865, CRK56511.
* 3-Oxochol-4-en-24-oyl-CoA <=> 3-Oxochol-4,22-dien-24-oyl-CoA. 3-Oxochol-4-en-24-oyl-CoA + Acceptor <=> 3-Oxochol-4,22-dien-24-oyl-CoA + Reduced acceptor (R13468, EC 1.3.99.-). Catalysed by 3-oxochol-4-en-24-oyl-CoA dehydrogenase: CRK59609.
* 3,22-Dioxochol-4-en-24-oyl-CoA <=> 3-Oxopregnene-20-carboxyl-CoA. 3,22-Dioxochol-4-en-24-oyl-CoA + CoA <=> 3-Oxopregnene-20-carboxyl-CoA + Acetyl-CoA (R13471, EC 2.3.1.16). Catalysed by acetyl-CoA acyltransferase: CRK55865, CRK56511.
* 3-Oxo-4,17-pregnadiene-20-carboxyl-CoA <=> 17-Hydroxy-3-oxo-4-pregnene-20-carboxyl-CoA. 3-Oxo-4,17-pregnadiene-20-carboxyl-CoA + H2O <=> 17-Hydroxy-3-oxo-4-pregnene-20-carboxyl-CoA (R13473, EC 4.2.1.-). Catalysed by 3-oxo-4,17-pregnadiene-20-carboxyl-CoA hydratase alpha subunit: CRK57202; 3-oxo-4,17-pregnadiene-20-carboxyl-CoA hydratase beta subunit: CRK57200.
* 17-Hydroxy-3-oxo-4-pregnene-20-carboxyl-CoA <=> Androstenedione. 17-Hydroxy-3-oxo-4-pregnene-20-carboxyl-CoA <=> Androstenedione + Propanoyl-CoA (R13474, EC 4.1.3.-). Catalysed by 17-hydroxy-3-oxo-4-pregnene-20-carboxyl-CoA lyase: CRK57199.
* 3-[(3aS,4S,5R,7aS)-5-Hydroxy-7a-methyl-1-oxooctahydro-1H-inden-4-yl]-3-oxopropanoyl-CoA <=> (3aS,4S,5R,7aS)-5-Hydroxy-7a-methyl-1-oxooctahydro-1H-indene-4-carboxyl-CoA + Acetyl-CoA. 3-[(3aS,4S,5R,7aS)-5-Hydroxy-7a-methyl-1-oxooctahydro-1H-inden-4-yl]-3-oxopropanoyl-CoA + CoA <=> (3aS,4S,5R,7aS)-5-Hydroxy-7a-methyl-1-oxooctahydro-1H-indene-4-carboxyl-CoA + Acetyl-CoA (R13479, EC 2.3.1.16). Catalysed by acetyl-CoA acyltransferase: CRK55865, CRK56511.
* (3aS,4S,5R,7aS)-5-Hydroxy-7a-methyl-1-oxooctahydro-1H-indene-4-carboxyl-CoA <=> (7aS)-7a-Methyl-1,5-dioxo-2,3,5,6,7,7a-hexahydro-1H-indene-4-carboxyl-CoA (R13480). Catalysed by hydroxylacyl dehydrogenase: CRK57773; acyl-CoA dehydrogenase: CRK57769.
* (3R)-2-(2-carboxyethyl)-3-methyl-6-oxocyclohex-1-ene-1-carboxyl-CoA <=> 9-Carboxy-6-methyl-3,7-dioxononanoyl-CoA. (3R)-2-(2-carboxyethyl)-3-methyl-6-oxocyclohex-1-ene-1-carboxyl-CoA + H2O <=> 9-Carboxy-6-methyl-3,7-dioxononanoyl-CoA (R13482, EC 4.1.-.-). Catalysed by COCHEA-CoA hydrolase alpha subunit: CRK57767; COCHEA-CoA hydrolase beta subunit: CRK57768.
* 9-Carboxy-6-methyl-3,7-dioxononanoyl-CoA <=> 7-Carboxy-4-methyl-5-oxoheptanoyl-CoA. 9-Carboxy-6-methyl-3,7-dioxononanoyl-CoA + CoA <=> 7-Carboxy-4-methyl-5-oxoheptanoyl-CoA + Acetyl-CoA (R13483, EC 2.3.1.16). Catalysed by acetyl-CoA acyltransferase: CRK55865, CRK56511.
* Guanidine <=> Carboxyguanidine. ATP + Guanidine + HCO3- <=> ADP + Orthophosphate + Carboxyguanidine (R13626, EC 6.3.4.26). Catalysed by urea/guanidine carboxylase: CRK57359.
* Carboxyguanidine <=> Urea-1-carboxylate. Carboxyguanidine + H2O <=> Urea-1-carboxylate + Ammonia (R13628, EC 3.5.1.140). Catalysed by carboxyguanidine deiminase: CRK57357; carboxyguanidine deiminase: CRK57358.

## Other genes on the map
* CRK58354: Alpha-methylacyl-CoA racemase [K01796; EC 5.1.99.4]
* CRK57778: 5OH-HIP-CoA dehydrogenase [K28221; EC 1.3.99.-]
* CRK57764: 3-hydroxyl acyl-CoA dehydrogenase [K28225; EC 1.1.-.-]
* CRK57766: HIEC-CoA hydrolase [K28227; EC 4.1.-.-]
* CRK57776: enoyl-CoA hydratase [K28232; EC 4.2.1.-]

## Modules complete in this genome
* Pentose phosphate pathway (Pentose phosphate cycle) (M00004)
* Pentose phosphate pathway, oxidative phase, glucose-6P => ribulose-5P (M00006)
* Pentose phosphate pathway, non-oxidative phase, fructose-6P => ribose-5P (M00007)
* Entner-Doudoroff pathway, glucose-6P => glyceraldehyde-3P + pyruvate (M00008)
* Catechol meta-cleavage, catechol => acetyl-CoA / 4-methylcatechol => propanoyl-CoA (M00569)
